Arginine and proline metabolism in Aphanizomenon flos-aquae
Subsystem of 1176.0 (lanl/friendlyNets), a genome-scale metabolic model of Aphanizomenon flos-aquae. It holds 17 reactions and 17 genes.
The model file names no subsystems; reactions are grouped by the subsystem or pathway that their identifiers have in BiGG, VMH, KEGG or MetaCyc, so a group may be only a fragment of its pathway.

reaction | equation | compartment | EC | gene rule | PMID
rxn09188_c0: Proline dehydrogenase | FAD + L-Proline <-> 1-Pyrroline-5-carboxylate + FADH2 | cytosol | 1.5.99.8 | MBD2280867.1 | -
rxn00931_c0: L-Proline:NADP+ 5-oxidoreductase | NADP + L-Proline <-> NADPH + 2 H+ + 1-Pyrroline-5-carboxylate | cytosol | 1.5.1.2 | MBD2276788.1 | -
rxn00929_c0: L-Proline:NAD+ 5-oxidoreductase | NAD + L-Proline <-> NADH + 2 H+ + 1-Pyrroline-5-carboxylate | cytosol | 1.5.1.2 | MBD2276788.1 | -
rxn01637_c0: N2-Acetyl-L-ornithine:2-oxoglutarate aminotransferase | 2-Oxoglutarate + N-Acetylornithine <-> 2-Acetamido-5-oxopentanoate + L-Glutamate | cytosol | 2.6.1.11 | MBD2280982.1 | -
rxn00179_c0: ATP:L-glutamate 5-phosphotransferase | L-Glutamate + ATP -> L-Glutamyl 5-phosphate + ADP | cytosol | 2.7.2.11 | MBD2279295.1 | -
rxn02373_c0: L-glutamate-5-semialdehyde:NADP+ 5-oxidoreductase (phosphorylating) | NADPH + H+ + L-Glutamyl 5-phosphate -> L-Glutamate5-semialdehyde + NADP + Phosphate | cytosol | 1.2.1.41 | MBD2277548.1 | -
rxn00183_c0: L-Glutamate 5-semialdehyde:NAD+ oxidoreductase | H2O + NAD + L-Glutamate5-semialdehyde -> NADH + L-Glutamate + 2 H+ | cytosol | 1.2.1.88, 1.5.1.12 | MBD2280867.1 | -
rxn00192_c0: Acetyl-CoA:L-glutamate N-acetyltransferase | Acetyl-CoA + L-Glutamate -> N-Acetyl-L-glutamate + CoA + H+ | cytosol | 2.3.1.1 | MBD2279964.1 or MBD2278045.1 or MBD2277049.1 or MBD2279259.1 | -
rxn01636_c0: N2-Acetyl-L-ornithine:L-glutamate N-acetyltransferase | N-Acetylornithine + L-Glutamate <-> Ornithine + N-Acetyl-L-glutamate | cytosol | 2.3.1.35 | MBD2279964.1 | -
rxn01019_c0: Carbamoyl-phosphate:L-ornithine carbamoyltransferase | Ornithine + Carbamoylphosphate -> Phosphate + H+ + Citrulline | cytosol | 2.1.3.3 | MBD2281584.1 | -
rxn01917_c0: ATP:N-acetyl-L-glutamate 5-phosphotransferase | ATP + N-Acetyl-L-glutamate <-> n-acetylglutamyl-phosphate + ADP | cytosol | 2.7.2.8 | MBD2280761.1 | -
rxn02465_c0: N-acetyl-L-glutamate-5-semialdehyde:NADP+ 5-oxidoreductase (phosphrylating) | NADPH + H+ + n-acetylglutamyl-phosphate -> NADP + Phosphate + 2-Acetamido-5-oxopentanoate | cytosol | 1.2.1.38 | MBD2279313.1 | -
rxn02374_c0: L-glutamate 5-semialdehyde dehydratase (spontaneous) | L-Glutamate5-semialdehyde -> H2O + H+ + 1-Pyrroline-5-carboxylate | cytosol | - | - | -
rxn00405_c0: L-arginine carboxy-lyase (agmatine-forming) | L-Arginine + H+ -> Agmatine + CO2 | cytosol | 4.1.1.19 | MBD2278753.1 or MBD2279556.1 | -
rxn00858_c0: Agmatine amidinohydrolase | H2O + Agmatine -> Urea + Putrescine | cytosol | 3.5.3.11 | MBD2281018.1 | -
rxn01459_c0: 4-Aminobutyraldehyde:NAD+ oxidoreductase | 4-Aminobutanal + H2O + NADP -> GABA + NADPH + 2 H+ | cytosol | 1.2.1.3 | MBD2280800.1 or MBD2277853.1 | -
rxn01851_c0: 4-aminobutanal:NAD+ 1-oxidoreductase | H2O + NAD + 4-Aminobutanal -> NADH + 2 H+ + GABA | cytosol | 1.2.1.-, 1.2.1.19, 1.2.1.3 | MBD2280800.1 or MBD2277853.1 | -